Cell wall biosynthesis in Escherichia coli P0304816 8
Subsystem of AGORA2 Escherichia coli P0304816 8, a genome-scale metabolic model of Escherichia coli P0304816 8, version 2.01. It holds 36 reactions and 23 genes.

reaction | equation | compartment | EC | gene rule | PMID
ETHAAL: Ethanolamine ammonia-lyase | Ethanolamine → Acetaldehyde + Ammonium | cytosol | 4.3.1.7 | ECP03048168_RS12965 or ECP03048168_RS12960 | -
G1PACT: glucosamine-1-phosphate N-acetyltransferase | Acetyl-CoA + D-Glucosamine 1-phosphate → N-Acetyl-D-glucosamine 1-phosphate + Coenzyme A + proton | cytosol | 2.3.1.157 | 1116184.3.4017_5_4.peg | -
GLNSP1: glutamine synthetase (uaaAgld) | ATP + Ammonium + Undecaprenyl-diphospho-N-acetylmuramoyl-(N-acetylglucosamine)-L-alanyl-D-glutamyl-L-lysyl-D-alanyl-D-alanine → ADP + proton + hydrogenphosphate + Undecaprenyl-diphospho-N-acetylmuramoyl-(N-acetylglucosamine)-L-alanyl-D-glutaminyl-L-lysyl-D-alanyl-D-alanine | cytosol | 6.3.1.2 | ECP03048168_RS21030 | -
HBCD: 3-hydroxybutyryl-CoA dehydrogenase | 3-hydroxyadipyl-CoA + Nicotinamide adenine dinucleotide → 2 proton + Nicotinamide adenine dinucleotide - reduced + 3-Oxoadipyl-CoA | cytosol | 1.1.1.157 | - | -
HDG3PACT: Hexadecanoyl(palmitoyl)-glycerol-3-phosphate O-acyltransferase | Glycerol 3-phosphate + fa6coa,Iso-C16:0 CoA Isohexadecanoyl-CoA ⇌ 1-hexadecanoyl-sn-glycerol 3-phosphate + Coenzyme A | cytosol | - | ECP03048168_RS21955 or (ECP03048168_RS16500 and ECP03048168_RS05890) | -
PGAMT: phosphoglucosamine mutase | D-Glucosamine 1-phosphate ⇌ D-Glucosamine 6-phosphate | cytosol | 5.4.2.10 | 1116184.3.3368_3.peg | -
SGAT: Stearoyl-glycerol-3-phosphate O-acyltransferase | Glycerol 3-phosphate + Stearoyl-CoA (n-C18:0CoA) → 1-octadecanoyl-sn-glycerol 3-phosphate + Coenzyme A | cytosol | - | ECP03048168_RS21955 or (ECP03048168_RS05890 and ECP03048168_RS16500) | -
TDG3PACT: Tetradecanoyl-CoA(myristoyl)-glycerol-3-phosphate O-acyltransferase | Glycerol 3-phosphate + Tetradecanoyl-CoA (n-C14:0CoA) ⇌ 1-tetradecanoyl-sn-glycerol 3-phosphate + Coenzyme A | cytosol | - | ECP03048168_RS21955 or (ECP03048168_RS16500 and ECP03048168_RS05890) | -
TDPAGTA: dTDP-4-amino-4,6-dideoxy-D-glucose transaminase | dTDP-4-dehydro-6-deoxy-alpha-D-glucose(2-) + L-glutamate → 2-Oxoglutarate + dTDP-4-amino-4,6-dideoxy-D-galactose | cytosol | 2.6.1.59 | ECP03048168_RS20610 | -
TDPADGAT: dTDP-4-amino-4,6-dideoxy-D-glucose acetyltransferase | Acetyl-CoA + dTDP-4-amino-4,6-dideoxy-D-galactose → Coenzyme A + dTDP-4-acetamido-4,6-dideoxy-D-galactose + proton | cytosol | 2.3.1.210 | ECP03048168_RS20605 | -
TDPDRE: DTDP-4-Dehydrorhamnose 3, 5-Epimerase | dTDP-4-dehydro-6-deoxy-alpha-D-glucose(2-) → dTDP-4-dehydro-6-deoxy-L-mannose(2-) | cytosol | 5.1.3.13 | ECP03048168_RS11020 | -
TECA5S140: myristoyl-lipoteichoic acid synthesis (n=24), linked, N-acetylglucosamine substituted | Myristoyllipoteichoic acid (n=24), linked, unsubstituted + 24 UDP-N-acetyl-alpha-D-glucosamine(2-) ⇌ 24 proton + Myristoyllipoteichoic acid (n=24), linked, N-acetyl-D-glucosamine + 24 UDP | cytosol | 2.7.8.- | ECP03048168_RS20575 | -
TECA5S160: palmitoyl-lipoteichoic acid synthesis (n=24), linked, N-acetylglucosamine substituted | Palmitoyllipoteichoic acid (n=24), linked, unsubstituted + 24 UDP-N-acetyl-alpha-D-glucosamine(2-) ⇌ 24 proton + Palmitoyllipoteichoic acid (n=24), linked, N-acetyl-D-glucosamine + 24 UDP | cytosol | 2.7.8.- | ECP03048168_RS20575 | -
TECA5S180: stearoyl-lipoteichoic acid synthesis (n=24), linked, N-acetylglucosamine substituted | Stearoyllipoteichoic acid (n=24), linked, unsubstituted + 24 UDP-N-acetyl-alpha-D-glucosamine(2-) ⇌ 24 proton + Stearoyllipoteichoic acid (n=24), linked, N-acetyl-D-glucosamine + 24 UDP | cytosol | 2.7.8.- | ECP03048168_RS20575 | -
TECA5SAI15: anteisopentadecanoyl-lipoteichoic acid synthesis (n=24), linked, N-acetylglucosamine substituted | Anteisopentadecanoyllipoteichoic acid (n=24), linked, unsubstituted + 24 UDP-N-acetyl-alpha-D-glucosamine(2-) ⇌ Anteisopentadecanoyllipoteichoic acid (n=24), linked, N-acetyl-D-glucosamine + 24 proton + 24 UDP | cytosol | 2.7.8.- | ECP03048168_RS20575 | -
TECA5SAI17: anteisoheptadecanoyl-lipoteichoic acid synthesis (n=24), linked, N-acetylglucosamine substituted | Anteisoheptadecanoyllipoteichoic acid (n=24), linked, unsubstituted + 24 UDP-N-acetyl-alpha-D-glucosamine(2-) ⇌ Anteisoheptadecanoyllipoteichoic acid (n=24), linked, N-acetyl-D-glucosamine + 24 proton + 24 UDP | cytosol | 2.7.8.- | ECP03048168_RS20575 | -
TECA5SI14: isotetradecanoyl-lipoteichoic acid synthesis (n=24), linked, N-acetylglucosamine substituted | Isotetradecanoyllipoteichoic acid (n=24), linked, unsubstituted + 24 UDP-N-acetyl-alpha-D-glucosamine(2-) ⇌ 24 proton + Isotetradecanoyllipoteichoic acid (n=24), linked, N-acetyl-D-glucosamine + 24 UDP | cytosol | 2.7.8.- | ECP03048168_RS20575 | -
TECA5SI15: isopentadecanoyl-lipoteichoic acid synthesis (n=24), linked, N-acetylglucosamine substituted | Isopentadecanoyllipoteichoic acid (n=24), linked, unsubstituted + 24 UDP-N-acetyl-alpha-D-glucosamine(2-) ⇌ 24 proton + Isopentadecanoyllipoteichoic acid (n=24), linked, N-acetyl-D-glucosamine + 24 UDP | cytosol | 2.7.8.- | ECP03048168_RS20575 | -
TECA5SI16: isohexadecanoyl-lipoteichoic acid synthesis (n=24), linked, N-acetylglucosamine substituted | Isohexadecanoyllipoteichoic acid (n=24), linked, unsubstituted + 24 UDP-N-acetyl-alpha-D-glucosamine(2-) ⇌ 24 proton + Isohexadecanoyllipoteichoic acid (n=24), linked, N-acetyl-D-glucosamine + 24 UDP | cytosol | 2.7.8.- | ECP03048168_RS20575 | -
TECA5SI17: isoheptadecanoyl-lipoteichoic acid synthesis (n=24), linked, N-acetylglucosamine substituted | Isoheptadecanoyllipoteichoic acid (n=24), linked, unsubstituted + 24 UDP-N-acetyl-alpha-D-glucosamine(2-) ⇌ 24 proton + Isoheptadecanoyllipoteichoic acid (n=24), linked, N-acetyl-D-glucosamine + 24 UDP | cytosol | 2.7.8.- | ECP03048168_RS20575 | -
UAPGR: UDP-N-acetylenolpyruvoylglucosamine reductase | proton + Nicotinamide adenine dinucleotide phosphate - reduced + UDP-N-acetyl-3-O-(1-carboxyvinyl)-D-glucosamine → Nicotinamide adenine dinucleotide phosphate + UDP-N-acetylmuramate | cytosol | 1.1.1.158 | ECP03048168_RS17635 | -
UAMAS: UDP-N-acetylmuramoyl-L-alanine synthetase | L-alanine + ATP + UDP-N-acetylmuramate → ADP + proton + hydrogenphosphate + UDP-N-acetylmuramoyl-L-alanine | cytosol | 6.3.2.8 | ECP03048168_RS00275 | -
UAMAGS: UDP-N-acetylmuramoyl-L-alanyl-D-glutamate synthetase | ATP + D-Glutamate + UDP-N-acetylmuramoyl-L-alanine → ADP + proton + hydrogenphosphate + UDP-N-acetylmuramoyl-L-alanyl-D-glutamate | cytosol | 6.3.2.9 | ECP03048168_RS00260 | -
UAAGDS: UDP-N-acetylmuramoyl-L-alanyl-D-glutamyl-meso-2,6-diaminopimelate synthetase | meso-2,6-Diaminoheptanedioate + ATP + UDP-N-acetylmuramoyl-L-alanyl-D-glutamate → ADP + proton + hydrogenphosphate + UDP-N-acetylmuramoyl-L-alanyl-D-gamma-glutamyl-meso-2,6-diaminopimelate | cytosol | 6.3.2.13 | ECP03048168_RS00245 | -
UGMDDS: UDP-N-acetylmuramoyl-L-alanyl-D-glutamyl-meso-2,6-diaminopimeloyl-D-alanyl-D-alanine synthetase | D-Alanyl-D-alanine + ATP + UDP-N-acetylmuramoyl-L-alanyl-D-gamma-glutamyl-meso-2,6-diaminopimelate → ADP + proton + hydrogenphosphate + UDP-N-acetylmuramoyl-L-alanyl-D-glutamyl-meso-2,6-diaminopimeloyl-D-alanyl-D-alanine | cytosol | 6.3.2.15 | - | -
PAPPT3: phospho-N-acetylmuramoyl-pentapeptide-transferase (meso-2,6-diaminopimelate) | Undecaprenyl phosphate + UDP-N-acetylmuramoyl-L-alanyl-D-glutamyl-meso-2,6-diaminopimeloyl-D-alanyl-D-alanine → Undecaprenyl-diphospho-N-acetylmuramoyl-L-alanyl-D-glutamyl-meso-2,6-diaminopimeloyl-D-alanyl-D-alanine + UMP | cytosol | 2.7.8.13 | ECP03048168_RS00255 | -
UAGPT3: UDP-N-acetylglucosamine-N-acetylmuramyl-(pentapeptide)pyrophosphoryl-undecaprenol N-acetylglucosamine transferase | UDP-N-acetyl-alpha-D-glucosamine(2-) + Undecaprenyl-diphospho-N-acetylmuramoyl-L-alanyl-D-glutamyl-meso-2,6-diaminopimeloyl-D-alanyl-D-alanine → proton + Undecaprenyl-diphospho-N-acetylmuramoyl-(N-acetylglucosamine)-L-ala-D-glu-meso-2,6-diaminopimeloyl-D-ala-D-ala + UDP | cytosol | 2.4.1.227 | ECP03048168_RS00270 | -
GLNSP3: glutamine synthetase (uaagmda) | ATP + Ammonium + Undecaprenyl-diphospho-N-acetylmuramoyl-(N-acetylglucosamine)-L-ala-D-glu-meso-2,6-diaminopimeloyl-D-ala-D-ala → ADP + proton + hydrogenphosphate + Undecaprenyl-diphospho-N-acetylmuramoyl-(N-acetylglucosamine)-L-alanyl-D-glutaminyl-meso-2,6-diaminopimeloyl-D-alanyl-D-alanine | cytosol | 6.3.1.2 | ECP03048168_RS21030 | -
PEPGLY: Peptidoglycan subunit synthesis | Peptidoglycan polymer (n-1 subunits) + proton + Undecaprenyl-diphospho-N-acetylmuramoyl-(N-acetylglucosamine)-L-ala-D-glu-meso-2,6-diaminopimeloyl-D-ala-D-ala → Peptidoglycan polymer (n subunits) + Carbon dioxide + Undecaprenyl diphosphate | cytosol | - | ECP03048168_RS00570 or ECP03048168_RS17985 | -
UDCPDP: undecaprenyl-diphosphatase | Water + Undecaprenyl diphosphate → proton + hydrogenphosphate + Undecaprenyl phosphate | cytosol | 3.6.1.27 | ECP03048168_RS16490 | -
ACGAMT: UDP-N-acetylglucosamine:undecaprenylphosphate N-acetylglucosamine -1-phosphate transferase | UDP-N-acetyl-alpha-D-glucosamine(2-) + Undecaprenyl phosphate → UMP + Undecaprenyl diphospho N-acetyl-glucosamine | cytosol | 2.7.8.33 | ECP03048168_RS20575 | -
PAPPT2: phospho-N-acetylmuramoyl-pentapeptide-transferase (gamma-glutamate) | UDP-N-acetylmuramoyl-L-alanyl-gamma-D-glutamyl-L-lysyl-D-alanyl-D-alanine + Undecaprenyl phosphate → Undecaprenyl-diphospho-N-acetylmuramoyl-L-alanyl-gamma-D-glutamyl-L-lysyl-D-alanyl-D-alanine + UMP | cytosol | 2.7.8.13 | ECP03048168_RS00255 | -
UAGPT2: UDP-N-acetylglucosamine-N-acetylmuramyl-(pentapeptide)pyrophosphoryl-undecaprenol N-acetylglucosamine transferase | Undecaprenyl-diphospho-N-acetylmuramoyl-L-alanyl-gamma-D-glutamyl-L-lysyl-D-alanyl-D-alanine + UDP-N-acetyl-alpha-D-glucosamine(2-) → proton + Undecaprenyl-diphospho-N-acetylmuramoyl-(N-acetylglucosamine)-L-alanyl-gamma-D-glutamyl-L-lysyl-D-alanyl-D-alanine + UDP | cytosol | 2.4.1.227 | ECP03048168_RS00270 | -
GLNSP2: glutamine synthetase (uaaGgla) | ATP + Ammonium + Undecaprenyl-diphospho-N-acetylmuramoyl-(N-acetylglucosamine)-L-alanyl-gamma-D-glutamyl-L-lysyl-D-alanyl-D-alanine → ADP + proton + hydrogenphosphate + Undecaprenyl-diphospho-N-acetylmuramoyl-(N-acetylglucosamine)-L-alanyl-D-isoglutaminyl-L-lysyl-D-alanyl-D-alanine | cytosol | 6.3.1.2 | ECP03048168_RS21030 | -
UDCPDPS: Undecaprenyl diphosphate synthase | Farnesyl diphosphate + 8 Isopentenyl diphosphate → 8 Diphosphate + Undecaprenyl diphosphate | cytosol | 2.5.1.31 | ECP03048168_RS00685 | -
URFGTT | 2-Octaprenyl-6-methoxy-1,4-benzoquinone + S-Adenosyl-L-methionine → 2-Octaprenyl-3-methyl-6-methoxy-1,4-benzoquinone + S-Adenosyl-L-homocysteine + proton | cytosol | 2.1.1.- | 1116184.3.4115_13.peg | -